One subsystem of 57040.0 (lanl/friendlyNets), a genome-scale metabolic model of Malonomonas rubra: 4 reactions and 2 genes.
The model file names no subsystems; reactions are grouped by the subsystem or pathway that their identifiers have in BiGG, VMH, KEGG or MetaCyc, so a group may be only a fragment of its pathway.

1. GTP 7,8-8,9-dihydrolase, EC 3.5.4.16
   H2O + GTP => Formate + H+ + 7,8-Dihydroneopterin 3'-triphosphate  (cytosol)
   Genes: SHJ49523.1

2. 1,4-dihydroxy-2-naphthoate octaprenyltransferase, EC 2.5.1.74
   1-4-Dihydroxy-2-naphthoate + Farnesylfarnesylgeraniol => CO2 + PPi + 2-Demethylmenaquinol 8  (cytosol)

3. S-adenosylmethione:2-demthylmenaquinole methyltransferase (menaquinone 8), EC 2.1.1.163
   S-Adenosyl-L-methionine + 2-Demethylmenaquinol 8 <=> S-Adenosyl-homocysteine + H+ + Menaquinol 8  (cytosol)
   Genes: SHJ88046.1

4. 5-demethylubiquinone-8 methyltransferase, EC 2.1.1.64
   S-Adenosyl-L-methionine + 2-Octaprenyl-3-methyl-5-hydroxy-6-methoxy-1,4-benzoquinone => S-Adenosyl-homocysteine + H+ + Ubiquinol-8  (cytosol)

Genes: SHJ49523.1, SHJ88046.1

Subsystem: superpathway of chorismate metabolism